One subsystem of target_model_Cluster29_nrps (kaist-sbml/gem), a genome-scale metabolic model of an organism or community that the file does not name: 3 reactions and 3 genes.

1. L-glutamate:NAD+ oxidoreductase (deaminating)
   Nicotinamide adenine dinucleotide + L-Glutamate + H2O <-> H+ + Nicotinamide adenine dinucleotide - reduced + 2-Oxoglutarate + Ammonium  (cytoplasm)
   Genes: SVEN_RS32010

2. L-Asparagine amidohydrolase
   L-Aspartate + Ammonium <-> L-Asparagine + H2O  (cytoplasm)
   Genes: SVEN_RS08095

3. L-aspartate:ammonia ligase (AMP-forming)
   AMP + H+ + Diphosphate + L-Asparagine <-> Ammonium + L-Aspartate + ATP  (cytoplasm)
   Genes: SVEN_RS00935

Genes: SVEN_RS08095, SVEN_RS00935, SVEN_RS32010

Subsystem: Alanine, aspartate and glutamate metabolism